# Metabolic pathways - Nannospalax galili (Upper Galilee mountains blind mole rat) (part 14 of 14)
KEGG pathway ngi01100
Organism: Nannospalax galili (Upper Galilee mountains blind mole rat) (Eukaryotes > Animals > Mammals > Rodents)
Projected from a reference pathway through KEGG orthologs, so not all of it need apply to this organism.

## Further reactions
* Allopregnanolone <=> 5alpha-Pregnane-3alpha,17alpha-diol-20-one. Allopregnanolone + [Reduced NADPH---hemoprotein reductase] + Oxygen <=> 5alpha-Pregnane-3alpha,17alpha-diol-20-one + [Oxidized NADPH---hemoprotein reductase] + H2O (R13213, EC 1.14.14.19). Catalysed by steroid 17alpha-monooxygenase / 17alpha-hydroxyprogesterone deacetylase: 103744072.
* 5alpha-Pregnan-20alpha-ol-3-one <=> 5alpha-Pregnane-3alpha,20alpha-diol. 5alpha-Pregnan-20alpha-ol-3-one + NADPH + H+ <=> 5alpha-Pregnane-3alpha,20alpha-diol + NADP+ (R08960, EC 1.1.1.213). Catalysed by aldo-keto reductase family 1 member C3: 103725884, 103725890, 103725892, 103746652.
* 5alpha-Pregnane-3alpha,20alpha-diol <=> Allopregnanolone. 5alpha-Pregnane-3alpha,20alpha-diol + NADP+ <=> Allopregnanolone + NADPH + H+ (R08959, EC 1.1.1.149). Catalysed by 20alpha/3alpha-hydroxysteroid dehydrogenase / dihydrodiol dehydrogenase: 103725895.
* N-Acetyl-D-galactosamine <=> N-Acetyl-alpha-D-galactosamine 1-phosphate. N-Acetyl-D-galactosamine + ATP <=> N-Acetyl-alpha-D-galactosamine 1-phosphate + ADP (R08967, EC 2.7.1.157). Catalysed by N-acetylgalactosamine kinase: Galk2 (103733040).
* Links Long-chain acyl-CoA and CoA. Long-chain acyl-CoA + H2O <=> Long-chain fatty acid + CoA (R09450, EC 3.1.2.2). Catalysed by acyl-coenzyme A thioesterase 1/2/4: 103747382, 103747383, 103747384, 103747385; acyl-coenzyme A thioesterase THEM4: Them4 (103730047); acyl-coenzyme A thioesterase 7: Acot7; acyl-coenzyme A thioesterase THEM5: Them5 (103730048); acyl-coenzyme A thioesterase MBLAC2: Mblac2 (103731032).
* Prostaglandin F2alpha <=> Prostaglandin H2. Thioredoxin + Prostaglandin H2 <=> Thioredoxin disulfide + Prostaglandin F2alpha (R09506, EC 1.11.1.20). Catalysed by prostamide/prostaglandin F2alpha synthase: Prxl2b (103749778).
* FADH2 <=> FAD. FAD + NADPH + H+ <=> FADH2 + NADP+ (R09520, EC 1.5.1.30). Catalysed by biliverdin reductase / flavin reductase: Blvrb.
* Phosphatidylinositol-3,4,5-trisphosphate <=> 1-Phosphatidyl-1D-myo-inositol 3,4-bisphosphate. Phosphatidylinositol-3,4,5-trisphosphate + H2O <=> 1-Phosphatidyl-1D-myo-inositol 3,4-bisphosphate + Orthophosphate (R09827, EC 3.1.3.36, 3.1.3.86). Catalysed by inositol polyphosphate 5-phosphatase INPP5B/F: Ocrl, Inpp5b; phosphatidylinositol-3,4,5-trisphosphate 5-phosphatase 1: Inpp5d (103738235); phosphatidylinositol-3,4,5-trisphosphate 5-phosphatase 2: Inppl1 (103750804); inositol polyphosphate 5-phosphatase INPP5E: Inpp5e; synaptojanin: Synj1, Synj2.
* Leukotriene C4 <=> Leukotriene D4. Leukotriene C4 + H2O <=> Leukotriene D4 + L-Glutamate (R09875, EC 3.4.19.14). Catalysed by gamma-glutamyltranspeptidase / glutathione hydrolase / leukotriene-C4 hydrolase: Ggt5, Ggt1.
* 2,3-Epoxymenaquinone <=> Menaquinol. 2,3-Epoxymenaquinone + Gla protein + H2O <=> Menaquinol + Gla protein precursor + CO2 + Oxygen (R09991, EC 4.1.1.90). Catalysed by vitamin K-dependent gamma-carboxylase: Ggcx.
* 2,3-Epoxymenaquinone <=> Menaquinone. 2,3-Epoxymenaquinone + Dithiothreitol <=> Menaquinone + Oxidized dithiothreitol + H2O (R09992, EC 1.17.4.4). Catalysed by vitamin-K-epoxide reductase (warfarin-sensitive): Vkorc1, Vkorc1l1.
* Linamarin <=> Acetone cyanohydrin. Linamarin + H2O <=> Acetone cyanohydrin + beta-D-Glucose (R10040, EC 3.2.1.21). Catalysed by beta-glucosidase: 103737500.
* N-Acetylaspartylglutamylglutamate <=> N-Acetylaspartylglutamate. N-Acetylaspartylglutamylglutamate + H2O <=> N-Acetylaspartylglutamate + L-Glutamate (R10688, EC 3.4.17.21). Catalysed by glutamate carboxypeptidase II (folate hydrolase 1): Folh1 (103750517).
* N-Acetylaspartylglutamate <=> N-Acetyl-L-aspartate. ATP + N-Acetyl-L-aspartate + L-Glutamate <=> ADP + Orthophosphate + N-Acetylaspartylglutamate (R10678, EC 6.3.2.41, 6.3.2.42). Catalysed by beta-citrylglutamate/N-acetylaspartylglutamate synthase: Rimklb; N-acetylaspartylglutamate/N-acetylaspartylglutamylglutamate synthase: Rimkla (103735994).
* N-Acetylaspartylglutamate <=> N-Acetyl-L-aspartate. N-Acetylaspartylglutamate + H2O <=> N-Acetyl-L-aspartate + L-Glutamate (R10687, EC 3.4.17.21). Catalysed by glutamate carboxypeptidase II (folate hydrolase 1): Folh1.
* N-Acetylaspartylglutamylglutamate <=> N-Acetylaspartylglutamate. ATP + N-Acetylaspartylglutamate + L-Glutamate <=> ADP + Orthophosphate + N-Acetylaspartylglutamylglutamate (R10693, EC 6.3.2.42). Catalysed by N-acetylaspartylglutamate/N-acetylaspartylglutamylglutamate synthase: Rimkla.
* Very-long-chain (3R)-3-hydroxyacyl-CoA <=> Very-long-chain 3-oxoacyl-CoA. Very-long-chain (3R)-3-hydroxyacyl-CoA + NADP+ <=> Very-long-chain 3-oxoacyl-CoA + NADPH + H+ (R10826, EC 1.1.1.330). Catalysed by 17beta-estradiol 17-dehydrogenase / very-long-chain 3-oxoacyl-CoA reductase: Hsd17b12.
* Very-long-chain (3R)-3-hydroxyacyl-CoA <=> Very-long-chain trans-2,3-dehydroacyl-CoA. Very-long-chain (3R)-3-hydroxyacyl-CoA <=> Very-long-chain trans-2,3-dehydroacyl-CoA + H2O (R10827, EC 4.2.1.134). Catalysed by very-long-chain (3R)-3-hydroxyacyl-CoA dehydratase: Hacd1 (103734827), Hacd3 (103736789), Hacd2 (103741991), Hacd4 (103743953).
* 1-Phosphatidyl-1D-myo-inositol 3,5-bisphosphate <=> 1-Phosphatidyl-1D-myo-inositol 5-phosphate. 1-Phosphatidyl-1D-myo-inositol 3,5-bisphosphate + H2O <=> 1-Phosphatidyl-1D-myo-inositol 5-phosphate + Orthophosphate (R10928, EC 3.1.3.95). Catalysed by myotubularin: Mtm1; myotubularin-related protein 1/2: Mtmr1 (103731165), Mtmr2 (103748247); myotubularin-related protein 3/4: Mtmr3 (103740456), Mtmr4 (103741780); myotubularin-related protein 6/7/8: Mtmr6 (103727180), Mtmr7 (103743276); myotubularin-related protein 14: Mtmr14 (103751415).
* 1-Phosphatidyl-1D-myo-inositol 5-phosphate <=> 1-Phosphatidyl-D-myo-inositol 4,5-bisphosphate. ATP + 1-Phosphatidyl-1D-myo-inositol 5-phosphate <=> ADP + 1-Phosphatidyl-D-myo-inositol 4,5-bisphosphate (R05803, EC 2.7.1.149). Catalysed by 1-phosphatidylinositol-5-phosphate 4-kinase: Pip4k2a (103732986), Pip4k2c (103742907), Pip4k2b (103743802).
* (S)-2-Aminobutanoate <=> 2-Oxobutanoate. (S)-2-Aminobutanoate + 2-Oxoglutarate <=> 2-Oxobutanoate + L-Glutamate (R10991, EC 2.6.1.42). Catalysed by branched-chain amino acid aminotransferase: Bcat1, Bcat2.
* (S)-2-Aminobutanoate <=> 2-Oxobutanoate. L-Alanine + 2-Oxobutanoate <=> Pyruvate + (S)-2-Aminobutanoate (R10992, EC 2.6.1.44). Catalysed by alanine-glyoxylate transaminase / (R)-3-amino-2-methylpropionate-pyruvate transaminase: Agxt2.
* (S)-2-Aminobutanoate <=> gamma-L-Glutamyl-L-2-aminobutyrate. ATP + L-Glutamate + (S)-2-Aminobutanoate <=> ADP + Orthophosphate + gamma-L-Glutamyl-L-2-aminobutyrate (R10993, EC 6.3.2.2). Catalysed by glutamate---cysteine ligase catalytic subunit: Gclc; glutamate---cysteine ligase regulatory subunit: Gclm.
* gamma-L-Glutamyl-L-2-aminobutyrate <=> Ophthalmate. ATP + gamma-L-Glutamyl-L-2-aminobutyrate + Glycine <=> ADP + Orthophosphate + Ophthalmate (R10994, EC 6.3.2.3). Catalysed by glutathione synthase: Gss.
* Isomaltose <=> D-Glucose. Isomaltose + H2O <=> alpha-D-Glucose + D-Glucose (R01718, EC 3.2.1.10). Catalysed by sucrase-isomaltase: Si.
* 1-Phosphatidyl-1D-myo-inositol 3,5-bisphosphate <=> 1-Phosphatidyl-1D-myo-inositol 3-phosphate. 1-Phosphatidyl-1D-myo-inositol 3,5-bisphosphate + H2O <=> 1-Phosphatidyl-1D-myo-inositol 3-phosphate + Orthophosphate (R12124, EC 3.1.3.-). Catalysed by phosphatidylinositol 3,5-bisphosphate 5-phosphatase: Fig4 (103749554).
* Polyprenol <=> Dolichol. Dolichol + NADP+ <=> Polyprenol + NADPH + H+ (R12299, EC 1.3.1.94). Catalysed by 3-oxo-5-alpha-steroid 4-dehydrogenase 3 / polyprenol reductase: Srd5a3.
* Dolichol <=> Dolichyl phosphate. CTP + Dolichol <=> CDP + Dolichyl phosphate (R01018, EC 2.7.1.108). Catalysed by dolichol kinase: Dolk (103727983).
* Dolichol <=> Dolichal. Dolichol + NADP+ <=> Dolichal + NADPH + H+ (R13403, EC 1.1.1.441). Catalysed by polyprenol dehydrogenase [NAD(P)H]: Dhrsx (103750118).
* Dolichal <=> ditrans,polycis-Polyprenal. Dolichal + NADP+ <=> ditrans,polycis-Polyprenal + NADPH + H+ (R13444, EC 1.3.1.94). Catalysed by 3-oxo-5-alpha-steroid 4-dehydrogenase 3 / polyprenol reductase: Srd5a3.
* C22972 <=> C22966 + Hexadecanoic acid. C22972 + H2O <=> C22966 + Hexadecanoic acid (R12687, EC 3.-.-.-). Catalysed by GPI inositol-deacylase: Pgap1.
* C22966 <=> C22967. C22966 + H2O <=> C22967 + Unsaturated fatty acid (R13395, EC 3.1.1.-). Catalysed by post-GPI attachment to proteins factor 3: Pgap3.
* Daidzin <=> Daidzein. Daidzin + H2O <=> Daidzein + beta-D-Glucose (R13051, EC 3.2.1.21). Catalysed by beta-glucosidase: 103737500.
* Sialyl-3-paragloboside <=> IV4GalNAcb-SPG ganglioside. Sialyl-3-paragloboside + UDP-N-acetyl-D-galactosamine <=> IV4GalNAcb-SPG ganglioside + UDP (R13169, EC 2.4.1.165). Catalysed by beta-1,4-N-acetylgalactosaminyltransferase 2: B4galnt2 (103738359).
* Globo-H <=> Globo-A. Globo-H + UDP-N-acetyl-D-galactosamine <=> Globo-A + UDP (R13171, EC 2.4.1.40). Catalysed by histo-blood group ABO system transferase: Abo.
* Globo-H <=> Globo-B. Globo-H + UDP-D-galactose <=> Globo-B + UDP (R13172, EC 2.4.1.37). Catalysed by histo-blood group ABO system transferase: Abo.
* Type II A antigen <=> III3,IV2Fuca,IV3GalNAca-nLc4-Cer. Type II A antigen + GDP-L-fucose <=> III3,IV2Fuca,IV3GalNAca-nLc4-Cer + GDP (R13173, EC 2.4.1.65). Catalysed by galactoside 3(4)-fucosyltransferase 3: 103737200.
* 5alpha-Pregnane-3,20-dione <=> 5alpha-Pregnan-17alpha-ol-3,20-dione. 5alpha-Pregnane-3,20-dione + [Reduced NADPH---hemoprotein reductase] + Oxygen <=> 5alpha-Pregnan-17alpha-ol-3,20-dione + [Oxidized NADPH---hemoprotein reductase] + H2O (R13212, EC 1.14.14.19). Catalysed by steroid 17alpha-monooxygenase / 17alpha-hydroxyprogesterone deacetylase: 103744072.
* (GlcN)1 (Man)3 (EtN)2 (P)2 (protein)1 (Ino-P)1 <=> (GalNAc)1 (GlcN)1 (Man)3 (EtN)2 (P)2 (protein)1 (Ino-P)1. UDP-N-acetyl-D-galactosamine + G13046 <=> UDP + G13350 (R13390). Catalysed by post-GPI attachment to proteins factor 4: Pgap4 (103749102).
* (GalNAc)1 (GlcN)1 (Man)3 (EtN)2 (P)2 (protein)1 (Ino-P)1 <=> (Gal)1 (GalNAc)1 (GlcN)1 (Man)3 (EtN)2 (P)2 (protein)1 (Ino-P)1. UDP-D-galactose + G13350 <=> UDP + G13351 (R13391, EC 2.4.1.62). Catalysed by ganglioside galactosyltransferase: B3galt4.
* Polyprenol <=> ditrans,polycis-Polyprenal. Polyprenol + NAD+ <=> ditrans,polycis-Polyprenal + NADH + H+ (R13402, EC 1.1.1.441). Catalysed by polyprenol dehydrogenase [NAD(P)H]: Dhrsx.
* 21-Deoxycortisol <=> 11beta-Hydroxyandrost-4-ene-3,17-dione. 21-Deoxycortisol + [Reduced NADPH---hemoprotein reductase] + Oxygen <=> 11beta-Hydroxyandrost-4-ene-3,17-dione + Acetate + [Oxidized NADPH---hemoprotein reductase] + H2O (R13460, EC 1.14.14.32). Catalysed by steroid 17alpha-monooxygenase / 17alpha-hydroxyprogesterone deacetylase: 103744072.
* Acyl-[acyl-carrier protein] + Malonyl-[acyl-carrier protein] <=> 3-Oxoacyl-[acyl-carrier protein] + CO2 + Acyl-carrier protein (R02768, EC 2.3.1.179). Catalysed by 3-oxoacyl-[acyl-carrier-protein] synthase II: Oxsm.

## Other genes on the map
* 103737005: cytochrome b-c1 complex subunit Rieske, mitochondrial [K00411; EC 7.1.1.8]
* CYTB (15088435): cytochrome b [K00412]
* 103735265: cytochrome c1, heme protein, mitochondrial [K00413]
* 103750218: cytochrome b-c1 complex subunit 1, mitochondrial [K00414]
* 103742750: cytochrome b-c1 complex subunit 2, mitochondrial [K00415]
* 103730312: cytochrome b-c1 complex subunit 6, mitochondrial [K00416]
* 103745841: cytochrome b-c1 complex subunit 7 [K00417]
* 103747034: cytochrome b-c1 complex subunit 8 [K00418]
* 103740458: cytochrome b-c1 complex subunit 9 [K00419]
* 103737315: cytochrome b-c1 complex subunit 10 [K00420]
* 103743979: acyl-CoA desaturase 2 [K00507; EC 1.14.19.1]
* Scd (103743980): acyl-CoA desaturase 1 [K00507; EC 1.14.19.1]
* 103744064: acyl-CoA desaturase 3-like [K00507; EC 1.14.19.1]
* 103744066: acyl-CoA desaturase 1-like [K00507; EC 1.14.19.1]
* Scd5 (103744992): stearoyl-CoA desaturase 5 [K00507; EC 1.14.19.1]
* B3gat1 (103750906): beta-1,3-glucuronyltransferase 1 [K00735; EC 2.4.1.135]
* St6gal2 (103726632): ST6 beta-galactoside alpha-2,6-sialyltransferase 2 [K00779; EC 2.4.3.1]
* Atp4a (103729925): ATPase H+/K+ transporting alpha subunit [K01542; EC 7.2.2.19]
* Atp4b (103746296): ATPase H+/K+ transporting beta subunit [K01543; EC 7.2.2.19]
* Atp12a (103726773): ATPase H+/K+ transporting non-gastric alpha2 subunit [K01544; EC 7.2.2.19]
* Glce (103736825): glucuronic acid epimerase [K01793; EC 5.1.3.17]
* ATP8 (15088427): ATP synthase F0 subunit 8 [K02125]
* ATP6 (15088428): ATP synthase F0 subunit 6 [K02126]
* Atp5pb (103734902): ATP synthase, H+ transporting, mitochondrial Fo complex subunit B1 [K02127]
* Atp5mc1 (103738355): ATP synthase, H+ transporting, mitochondrial Fo complex subunit C1 (subunit 9) [K02128]
* Atp5mc2 (103738742): ATP synthase, H+ transporting, mitochondrial Fo complex subunit C2 (subunit 9) [K02128]
* Atp5mc3 (103751764): ATP synthase, H+ transporting, mitochondrial Fo complex subunit C3 (subunit 9) [K02128]
* Atp5me (103726034): ATP synthase, H+ transporting, mitochondrial Fo complex subunit E [K02129]
* 103734930: ATP synthase subunit e, mitochondrial [K02129]
* Atp5mf (103726467): ATP synthase, H+ transporting, mitochondrial Fo complex subunit F2 [K02130]
* 103735115: ATP synthase subunit f, mitochondrial-like [K02130]
* Atp5pf (103745265): ATP synthase, H+ transporting, mitochondrial Fo complex subunit F6 [K02131]
* Atp5f1a (103727847): ATP synthase, H+ transporting, mitochondrial F1 complex, alpha subunit 1, cardiac muscle [K02132]
* Atp5f1b (103730213): ATP synthase, H+ transporting, mitochondrial F1 complex, beta polypeptide [K02133; EC 7.1.2.2]
* Atp5f1d (103737336): ATP synthase, H+ transporting, mitochondrial F1 complex, delta subunit [K02134]
* 103728042: ATP synthase subunit epsilon, mitochondrial-like [K02135]
* 103731787: ATP synthase subunit epsilon-like protein, mitochondrial [K02135]
* Atp5f1e (103741437): ATP synthase, H+ transporting, mitochondrial F1 complex, epsilon subunit [K02135]
* Atp5f1c (103727293): ATP synthase, H+ transporting, mitochondrial F1 complex, gamma polypeptide 1 [K02136]
* Atp5po (103736442): ATP synthase, H+ transporting, mitochondrial F1 complex, O subunit [K02137]
* Atp5pd (103732747): ATP synthase, H+ transporting, mitochondrial Fo complex subunit D [K02138]
* Atp5mg (103748299): ATP synthase, H+ transporting, mitochondrial Fo complex subunit G [K02140]
* Atp6v1h (103743198): ATPase H+ transporting V1 subunit H [K02144]
* Atp6v1a (103741925): ATPase H+ transporting V1 subunit A [K02145; EC 7.1.2.2]
* Atp6v0d2 (103731150): ATPase H+ transporting V0 subunit d2 [K02146]
* Atp6v0d1 (103738897): ATPase H+ transporting V0 subunit d1 [K02146]
* Atp6v1b1 (103726958): ATPase H+ transporting V1 subunit B1 [K02147]
* Atp6v1b2 (103747668): ATPase H+ transporting V1 subunit B2 [K02147]
* Atp6v1c2 (103747611): ATPase H+ transporting V1 subunit C2 [K02148]
* Atp6v1c1 (103748771): ATPase H+ transporting V1 subunit C1 [K02148]
* Atp6v1d (103749286): ATPase H+ transporting V1 subunit D [K02149]
* Atp6v1e2 (103725755): ATPase H+ transporting V1 subunit E2 [K02150]
* Atp6v1e1 (103745895): ATPase H+ transporting V1 subunit E1 [K02150]
* Atp6v1f (103744556): ATPase H+ transporting V1 subunit F [K02151]
* Atp6v1g2 (103724454): ATPase H+ transporting V1 subunit G2 [K02152]
* Atp6v1g3 (103731799): ATPase H+ transporting V1 subunit G3 [K02152]
* Atp6v1g1 (103734513): ATPase H+ transporting V1 subunit G1 [K02152]
* Atp6v0e2 (103734717): ATPase H+ transporting V0 subunit e2 [K02153]
* Atp6v0e1 (103748196): ATPase H+ transporting V0 subunit e1 [K02153]
* Atp6v0a4 (103726084): ATPase H+ transporting V0 subunit a4 [K02154]
* Atp6v0a1 (103735898): ATPase H+ transporting V0 subunit a1 [K02154]
* Atp6v0a2 (103739020): ATPase H+ transporting V0 subunit a2 [K02154]
* Tcirg1 (103744516): T-cell immune regulator 1, ATPase H+ transporting V0 subunit a3 [K02154]
* Atp6v0c (103743931): ATPase H+ transporting V0 subunit c [K02155]
* COX1 (15088425): cytochrome c oxidase subunit I [K02256; EC 7.1.1.9]
* 103738411: cytochrome c oxidase assembly protein COX11, mitochondrial [K02258]
* 103741943: cytochrome c oxidase copper chaperone [K02260]
* COX2 (15088426): cytochrome c oxidase subunit II [K02261]
* COX3 (15088429): cytochrome c oxidase subunit III [K02262]
* 103729818: cytochrome c oxidase subunit 4 isoform 1, mitochondrial [K02263]
* 103731081: cytochrome c oxidase subunit 4 isoform 2, mitochondrial [K02263]
* 103736883: cytochrome c oxidase subunit 5A, mitochondrial [K02264]
* 103738129: cytochrome c oxidase subunit 5B, mitochondrial [K02265]
* 103726314: cytochrome c oxidase subunit 6A2, mitochondrial [K02266]
* 103740008: cytochrome c oxidase subunit 6A1, mitochondrial [K02266]
* 103729930: cytochrome c oxidase subunit 6B1 [K02267]
* 103744812: cytochrome c oxidase subunit 6B2 [K02267]
* 103732827: cytochrome c oxidase subunit 6C [K02268]
* 103729087: cytochrome c oxidase subunit 7A2, mitochondrial [K02270]
* Cox7a2l (103736386): cytochrome c oxidase subunit 7A-related protein, mitochondrial [K02270]
* 103750679: cytochrome c oxidase subunit 7A1, mitochondrial [K02270]
* 103737829: cytochrome c oxidase subunit 7B, mitochondrial [K02271]
* 103737882: cytochrome c oxidase subunit 7B2, mitochondrial [K02271]
* 103739114: cytochrome c oxidase subunit 7C, mitochondrial [K02272]
* 103749033: cytochrome c oxidase subunit 7C, mitochondrial [K02272]
* 103749082: cytochrome c oxidase subunit 7C, mitochondrial [K02272]
* 103738810: cytochrome c oxidase subunit 8A, mitochondrial [K02273]
* 103751059: cytochrome c oxidase subunit 8B, mitochondrial-like [K02273]
* 108490133: cytochrome c oxidase subunit 8C, mitochondrial-like [K02273]
* Fuom (103725839): fucose mutarotase [K02431; EC 5.1.3.29]
* Gnpda1 (103736080): glucosamine-6-phosphate deaminase 1 [K02564; EC 3.5.99.6]
* Gnpda2 (103737863): glucosamine-6-phosphate deaminase 2 [K02564; EC 3.5.99.6]
* Ndst1 (103747086): N-deacetylase and N-sulfotransferase 1 [K02576; EC 3.5.1.-, 2.8.2.8]
* Ndst2 (103736935): N-deacetylase and N-sulfotransferase 2 [K02577; EC 3.5.1.-, 2.8.2.8]
* Ndst3 (103744298): N-deacetylase and N-sulfotransferase 3 [K02578; EC 3.5.1.-, 2.8.2.8]
* Ndst4 (103731258): N-deacetylase and N-sulfotransferase 4 [K02579; EC 3.5.1.-, 2.8.2.8]
* Slc33a1 (103740085): MFS transporter, PAT family, solute carrier family 33 (acetyl-CoA transportor), member 1 [K03372; EC 2.3.1.-]
* Atp6v0b (103743867): ATPase H+ transporting V0 subunit b [K03661]
* Atp6ap1 (103731222): ATPase H+ transporting accessory protein 1 [K03662]
* St3gal6 (103732633): ST3 beta-galactoside alpha-2,3-sialyltransferase 6 [K03792; EC 2.4.3.6]
* Ndufs4 (103734046): NADH:ubiquinone oxidoreductase subunit S4 [K03937]
* Ndufs5 (103747711): NADH:ubiquinone oxidoreductase subunit S5 [K03938]
* Ndufs6 (103749679): NADH:ubiquinone oxidoreductase subunit S6 [K03939]
* Ndufv3 (103729334): NADH:ubiquinone oxidoreductase subunit V3 [K03944]
* Ndufa1 (103742966): NADH:ubiquinone oxidoreductase subunit A1 [K03945]
* Ndufa2 (103736048): NADH:ubiquinone oxidoreductase subunit A2 [K03946]
* Ndufa3 (103729672): NADH:ubiquinone oxidoreductase subunit A3 [K03947]
* Coxfa4l2 (103742923): NDUFA4, mitochondrial complex associated like 2 [K03948]
* Coxfa4 (103751157): NDUFA4, mitochondrial complex associated [K03948]
* Ndufa5 (103727080): NADH:ubiquinone oxidoreductase subunit A5 [K03949]
* Ndufa6 (103743456): NADH:ubiquinone oxidoreductase subunit A6 [K03950]
* Ndufa7 (103743314): NADH:ubiquinone oxidoreductase subunit A7 [K03951]
* Ndufa8 (103734483): NADH:ubiquinone oxidoreductase subunit A8 [K03952]
* Ndufa9 (103727540): NADH:ubiquinone oxidoreductase subunit A9 [K03953]
* Ndufa10 (103730827): NADH:ubiquinone oxidoreductase subunit A10 [K03954]
* Ndufab1 (103742733): NADH:ubiquinone oxidoreductase subunit AB1 [K03955]
* Ndufa11 (103737201): NADH:ubiquinone oxidoreductase subunit A11 [K03956]
* Ndufb2 (103726106): NADH:ubiquinone oxidoreductase subunit B2 [K03958]
* Ndufb3 (103738676): NADH:ubiquinone oxidoreductase subunit B3 [K03959]
* Ndufb4 (103741953): NADH:ubiquinone oxidoreductase subunit B4 [K03960]
* Ndufb5 (103738589): NADH:ubiquinone oxidoreductase subunit B5 [K03961]
* Ndufb6 (103748443): NADH:ubiquinone oxidoreductase subunit B6 [K03962]
* Ndufb7 (103751840): NADH:ubiquinone oxidoreductase subunit B7 [K03963]
* Ndufb8 (103743985): NADH:ubiquinone oxidoreductase subunit B8 [K03964]
* Ndufb9 (103743906): NADH:ubiquinone oxidoreductase subunit B9 [K03965]
* Ndufb10 (103752441): NADH:ubiquinone oxidoreductase subunit B10 [K03966]
* Ndufc1 (103742366): NADH:ubiquinone oxidoreductase subunit C1 [K03967]
* Ndufc2 (103742997): NADH dehydrogenase [ubiquinone] 1 subunit C2 [K03968]
* Gpaa1 (103735266): GPI-anchor transamidase subunit GAA1 [K05289]
* Pigk (103746464): GPI-anchor transamidase subunit K [K05290]
* Pigs (103740043): GPI-anchor transamidase subunit S [K05291]
* Pigt (103736141): GPI-anchor transamidase subunit T [K05292]
* Pigu (103745870): GPI-anchor transamidase subunit U [K05293]
* 103740800: cytochrome c [K08738]
* 103751785: cytochrome c [K08738]
* B4galnt3 (103739368): beta-1,4-N-acetyl-galactosaminyltransferase 3 [K09656; EC 2.4.1.244]
* B4galnt4 (103751068): beta-1,4-N-acetyl-galactosaminyltransferase 4 [K09657; EC 2.4.1.244]
* Chst8 (103739146): carbohydrate 4-sulfotransferase 8 [K09672; EC 2.8.2.-]
* Chst9 (103745700): carbohydrate 4-sulfotransferase 9 [K09673; EC 2.8.2.-]
* Chst10 (103744169): carbohydrate 3-sulfotransferase 10 [K09674; EC 2.8.2.-]
* B3gat2 (103752492): beta-1,3-glucuronyltransferase 2 [K10157; EC 2.4.1.135]
* Fads1 (103729124): fatty acid desaturase 1 [K10224; EC 1.14.19.44]
* Ndufb11 (103726494): NADH:ubiquinone oxidoreductase subunit B11 [K11351]
* Ndufa12 (103733271): NADH:ubiquinone oxidoreductase subunit A12 [K11352]
* Ndufa13 (103726834): NADH:ubiquinone oxidoreductase subunit A13 [K11353]
* Pdhx (103749500): dihydrolipoamide dehydrogenase-binding protein of pyruvate dehydrogenase complex [K13997]
* Pfkfb1 (103738664): 6-phosphofructo-2-kinase\/fructose-2,6-biphosphatase 1 [K19028; EC 2.7.1.105, 3.1.3.46]
* Pfkfb2 (103725929): 6-phosphofructo-2-kinase/fructose-2,6-biphosphatase 2 [K19029; EC 2.7.1.105, 3.1.3.46]
* Pfkfb4 (103750221): 6-phosphofructo-2-kinase\/fructose-2,6-biphosphatase 4 [K19030; EC 2.7.1.105, 3.1.3.46]
* Fahd2a (103738307): fumarylacetoacetate hydrolase domain-containing protein 2A [K29029; EC 5.3.2.2]

## Modules complete in this genome
* Steroid hormone biosynthesis, cholesterol => pregnenolone => progesterone (M00107)
* C21-Steroid hormone biosynthesis, progesterone => cortisol/cortisone (M00109)
* C19/C18-Steroid hormone biosynthesis, pregnenolone => androstenedione => estrone (M00110)
* Serine biosynthesis, glycerate-3P => serine (M00020)
* GABA (gamma-Aminobutyrate) shunt (M00027)
* Thyroid hormone biosynthesis, tyrosine => triiodothyronine/thyroxine (M00043)
* C10-C20 isoprenoid biosynthesis, non-plant eukaryotes (M00367)
* Urea cycle (M00029)
* Methionine degradation (M00035)
* Ubiquinone biosynthesis, eukaryotes, 4-hydroxybenzoate + polyprenyl-PP => ubiquinone (M00128)
* Ascorbate biosynthesis, animals, glucose-1P => ascorbate (M00129)
* Pyrimidine degradation, uracil => beta-alanine, thymine => 3-aminoisobutanoate (M00046)
* De novo purine biosynthesis, PRPP + glutamine => IMP (M00048)
* Adenine ribonucleotide biosynthesis, IMP => ADP,ATP (M00049)
* Guanine ribonucleotide biosynthesis, IMP => GDP,GTP (M00050)
* Pyrimidine ribonucleotide biosynthesis, UMP => UDP/UTP,CDP/CTP (M00052)
* Inositol phosphate metabolism, PI=> PIP2 => Ins(1,4,5)P3 => Ins(1,3,4,5)P4 (M00130)
* Inositol phosphate metabolism, Ins(1,3,4,5)P4 => Ins(1,3,4)P3 => myo-inositol (M00131)
* Inositol phosphate metabolism, Ins(1,3,4)P3 => phytate (M00132)
* Polyamine biosynthesis, arginine => ornithine => putrescine (M00134)
* Lysine degradation, lysine => saccharopine => acetoacetyl-CoA (M00032)
* Deoxyribonucleotide biosynthesis, ADP/GDP/CDP/UDP => dATP/dGTP/dCTP/dUTP (M00053)
* Methionine salvage pathway (M00034)
* beta-Oxidation, acyl-CoA synthesis (M00086)
* GABA biosynthesis, eukaryotes, putrescine => GABA (M00135)
* GPI-anchor biosynthesis, core oligosaccharide (M00065)
* Lactosylceramide biosynthesis (M00066)
* C1-unit interconversion, eukaryotes (M00141)
* NADH:ubiquinone oxidoreductase, mitochondria (M00142)
* N-glycan precursor biosynthesis (M00055)
* O-glycan biosynthesis, mucin type core (M00056)
* Glycosaminoglycan biosynthesis, linkage tetrasaccharide (M00057)
* Glycosaminoglycan biosynthesis, chondroitin sulfate backbone (M00058)
* Glycosaminoglycan biosynthesis, heparan sulfate backbone (M00059)
* Cysteine biosynthesis, homocysteine + serine => cysteine (M00338)
* Melatonin biosynthesis, animals, tryptophan => serotonin => melatonin (M00037)
* Tryptophan metabolism, tryptophan => kynurenine => 2-aminomuconate (M00038)
* Catecholamine biosynthesis, tyrosine => dopamine => noradrenaline => adrenaline (M00042)
* Tyrosine degradation, tyrosine => homogentisate (M00044)
* Histidine degradation, histidine => N-formiminoglutamate => glutamate (M00045)
* Creatine pathway (M00047)
* NADH dehydrogenase (ubiquinone) Fe-S protein/flavoprotein complex, mitochondria (M00143)
* NADH dehydrogenase (ubiquinone) 1 alpha subcomplex (M00146)
* Succinate dehydrogenase (ubiquinone) (M00148)
* Citrate cycle, first carbon oxidation, oxaloacetate => 2-oxoglutarate (M00010)
* Citrate cycle, second carbon oxidation, 2-oxoglutarate => oxaloacetate (M00011)
* Glycolysis, core module involving three-carbon compounds (M00002)
* Gluconeogenesis, oxaloacetate => fructose-6P (M00003)
* Pentose phosphate pathway (Pentose phosphate cycle) (M00004)
* PRPP biosynthesis, ribose-5P => PRPP (M00005)
* Pentose phosphate pathway, oxidative phase, glucose-6P => ribulose-5P (M00006)
* Glycolysis (Embden-Meyerhof pathway), glucose => pyruvate (M00001)
* Glutathione biosynthesis, glutamate => glutathione (M00118)
* Fatty acid elongation in endoplasmic reticulum (M00415)
* Pentose phosphate pathway, non-oxidative phase, fructose-6P => ribose-5P (M00007)
* Citrate cycle (TCA cycle, Krebs cycle) (M00009)
* Cholecalciferol biosynthesis (M00103)
* Conjugated bile acid biosynthesis, cholate => taurocholate/glycocholate (M00106)
* Glucuronate pathway (uronate pathway) (M00014)
* Proline biosynthesis, glutamate => proline (M00015)
* Coenzyme A biosynthesis, pantothenate => CoA (M00120)
* C5 isoprenoid biosynthesis, mevalonate pathway (M00095)
* Acylglycerol degradation (M00098)
* Sphingosine biosynthesis (M00099)
* Sphingosine degradation (M00100)
* Cholesterol biosynthesis, FPP => cholesterol (M00101)
* Propanoyl-CoA metabolism, propanoyl-CoA => succinyl-CoA (M00741)
* Cytochrome bc1 complex respiratory unit (M00151)
* Cytochrome bc1 complex (M00152)
* Cytochrome c oxidase (M00154)
* UDP-Glc biosynthesis, Glc => UDP-Glc (M00549)
* Betaine biosynthesis, choline => betaine (M00555)
* Glycine cleavage system (M00621)
* Galactose degradation, Leloir pathway, galactose => alpha-D-glucose-1P (M00632)
* UDP-Gal biosynthesis, Gal => UDP-Gal (M00554)
* Sulfoglycolipids biosynthesis, ceramide/1-alkyl-2-acylglycerol => sulfatide/seminolipid (M00067)
* Glycosphingolipid biosynthesis, globo-series, LacCer => Gb4Cer (M00068)
* Glycosphingolipid biosynthesis, ganglio series, LacCer => GT3 (M00069)
* Glycosphingolipid biosynthesis, lacto-series, LacCer => Lc4Cer (M00070)
* Glycosphingolipid biosynthesis, neolacto-series, LacCer => nLc4Cer (M00071)
* N-glycosylation by oligosaccharyltransferase (M00072)
* N-glycan precursor trimming (M00073)
* N-glycan biosynthesis, complex type (M00075)
* Dermatan sulfate degradation (M00076)
* Chondroitin sulfate degradation (M00077)
* F-type ATPase, eukaryotes (M00158)
* V-type ATPase, eukaryotes (M00160)
* Keratan sulfate degradation (M00079)
* Fatty acid biosynthesis, initiation (M00082)
* Fatty acid biosynthesis, elongation (M00083)
* Pyruvate oxidation, pyruvate => acetyl-CoA (M00307)
* Fatty acid elongation in mitochondria (M00085)
* beta-Oxidation (M00087)
* Triacylglycerol biosynthesis (M00089)
* Phosphatidylcholine (PC) biosynthesis, choline => PC (M00090)
* Phosphatidylcholine (PC) biosynthesis, PE => PC (M00091)
* Phosphatidylethanolamine (PE) biosynthesis, ethanolamine => PE (M00092)
* Ceramide biosynthesis (M00094)
* beta-Oxidation, peroxisome, VLCFA (M00861)
* Heme biosynthesis, animals and fungi, glycine => heme (M00868)
* Tetrahydrobiopterin biosynthesis, GTP => BH4 (M00842)
* Arginine biosynthesis, ornithine => arginine (M00844)
* Glycogen degradation, glycogen => glucose-6P (M00855)
* Glycogen biosynthesis, glucose-1P => glycogen/starch (M00854)
* Lipoic acid biosynthesis, eukaryotes, octanoyl-ACP => dihydrolipoyl-H (M00882)
* Lipoic acid biosynthesis, animals and bacteria, octanoyl-ACP => dihydrolipoyl-H => dihydrolipoyl-E2 (M00883)
* Molybdenum cofactor biosynthesis, GTP => molybdenum cofactor (M00880)
* UDP-GlcNAc biosynthesis, eukaryotes, Fru-6P => UDP-GlcNAc (M00892)
* O-glycan biosynthesis, mannose type (core M3) (M00872)
* beta-Oxidation, peroxisome, tri/dihydroxycholestanoyl-CoA => choloyl/chenodeoxycholoyl-CoA (M00862)
* Pyrimidine deoxyribonucleotide biosynthesis, UDP => dTTP (M00938)
* Proline degradation, proline => glutamate (M00970)
* Proline metabolism (M00972)
* Guanine ribonucleotide degradation, GMP => Urate (M00959)
* CMP-Neu5Ac/Neu5Gc biosynthesis, animals, UDP-GlcNAc => CMP-Neu5Ac => CMP-Neu5Gc (M00955)
* Betaine metabolism, animals, betaine => glycine (M00974)
* Adenine ribonucleotide degradation, AMP => Urate (M00958)
* NAD biosynthesis, tryptophan => quinolinate => NAD (M00912)
* GDP-L-Fuc biosynthesis, GDP-Man => GDP-L-Fuc (M01016)
* C19-Steroid hormone biosynthesis (androgen backdoor pathway), pregnenolone => androsterone => dihydrotestosterone (M00977)
* GPI-anchor remodeling (M00983)
* UDP-GlcNAc biosynthesis, GlcNAc => UDP-GlcNAc (M01003)
* GDP-Man biosynthesis, Man => GDP-Man (M01015)
* GDP-L-Fuc biosynthesis, L-Fuc => GDP-L-Fuc (M01001)
* GDP-Man biosynthesis, Fru-6P => GDP-Man (M01000)
* C19-Steroid hormone biosynthesis, pregnenolone => testosterone => dihydrotestosterone (M00976)
